Gut microbiome atlas model msp_0555: Chlorocyclohexane and chlorobenzene degradation
Organism: [Subdoligranulum] sp. CAG:314 & CIM:MAG 76 (metagenomic species pangenome msp_0555)
5 reactions.
The model file names no subsystems; reactions are grouped by the subsystem or pathway that their identifiers have in BiGG, VMH, KEGG or MetaCyc, so a group may be only a fragment of its pathway.

1. Chloroacetic acid halidohydrolase (rxn03599), EC 3.8.1.2, 3.8.1.3
   H2O + Chloroacetic acid <-> H+ + Cl- + Glycolate  (cytosol)

2. 1,3,4,6-Tetrachloro-1,4-cyclohexadiene chlorohydrolase (rxn03670), EC 3.8.1.5
   H2O + 1,3,4,6-Tetrachloro-1,4-cyclohexadiene <-> H+ + Cl- + 2,4,5-Trichloro-2,5-cyclohexadiene-1-ol  (cytosol)

3. rxn03671, EC 3.8.1.5
   H2O + 2,4,5-Trichloro-2,5-cyclohexadiene-1-ol <-> H+ + Cl- + 2,5-Dichloro-2,5-cyclohexadiene-1,4-diol  (cytosol)

4. beta-hexachlorocyclohexane halidohydrolase (rxn07484), EC 3.8.1.5
   H2O + beta-BHC <-> H+ + Cl- + beta-2,3,4,5,6-Pentachlorocyclohexanol  (cytosol)

5. beta-2,3,4,5,6-Pentachlorocyclohexanol halidohydrolase (rxn07485), EC 3.8.1.5
   H2O + beta-2,3,4,5,6-Pentachlorocyclohexanol <-> H+ + Cl- + beta-2,3,5,6-Tetrachloro-1,4-cyclohexanediol  (cytosol)